Plant polysaccharide degradation in Streptococcus pneumoniae GA47388
Subsystem of AGORA2 Streptococcus pneumoniae GA47388, a genome-scale metabolic model of Streptococcus pneumoniae GA47388, version 2.01. It holds 8 reactions and 1 gene.

- Water + Melibiose -> D-Galactose + D-glucose in the cytosol. a-galactosidase (melibiose) (EC 3.2.1.22), encoded by SPAR96_RS12200. MetaNetX MNXR93706.
- Water + Stachyose <-> D-Galactose + Raffinose in the cytosol. a-galactosidase (stachyose) (EC 3.2.1.22), encoded by SPAR96_RS12200. MetaNetX MNXR35877.
- Water + Raffinose -> D-Galactose + Sucrose in the cytosol. Raffinose galactohydrolase (EC 3.2.1.22), encoded by SPAR96_RS12200. MetaNetX MNXR32322.
- Water + Sucrose -> D-Fructose + D-glucose in the cytosol. sucrose hydrolyzing enzyme (EC 3.2.1.26), no gene assigned. MetaNetX MNXR93687.
- 29 Water + Chicory inulin -> 29 D-Fructose + D-glucose in the cytosol. Inulin degradation by beta-2->1-fructanase, no gene assigned.
- 2 Water + Kestose (2 fru, 1 glc inulin-type fructo-oligosaccharide) -> 2 D-Fructose + D-glucose in the extracellular space. Beta-2-1 fructan degradation, extracellular (EC 3.2.1.65), no gene assigned.
- 4 Water + Kestopentaose (4 fru, 1 glc inulin-type fructo-oligosaccharide) -> 4 D-Fructose + D-glucose in the extracellular space. Beta-2-1 fructan degradation, extracellular (EC 3.2.1.65), no gene assigned.
- 3 Water + Kestotetraose (3 fru, 1 glc inulin-type fructo-oligosaccharide) -> 3 D-Fructose + D-glucose in the extracellular space. Beta-2-1 fructan degradation, extracellular (EC 3.2.1.65), no gene assigned.